# Pentose and glucuronate interconversions - Burkholderia thailandensis 2003015869
KEGG pathway btha00040
Organism: Burkholderia thailandensis 2003015869 (Prokaryotes > Bacteria > Betaproteobacteria > Burkholderia)
The steps and any description are KEGG's general ones. This genome's genes are matched to them by orthology.
Class: Metabolism > Carbohydrate metabolism

Reactions:
  UDP-glucose <=> UDP-glucuronate. UDP-glucose + H2O + 2 NAD+ <=> UDP-glucuronate + 2 NADH + 2 H+ (R00286, EC 1.1.1.22). Catalysed by UDPglucose 6-dehydrogenase: DR62_209, DR62_5464.
  Xylitol <=> D-Xylulose. Xylitol + NAD+ <=> D-Xylulose + NADH + H+ (R01896, EC 1.1.1.9). Catalysed by D-xylulose reductase: DR62_3793.
  D-Xylulose <=> D-Xylulose 5-phosphate. ATP + D-Xylulose <=> ADP + D-Xylulose 5-phosphate (R01639, EC 2.7.1.17). Catalysed by xylulokinase: DR62_1879, DR62_1900, DR62_3796, DR62_5226.
  D-Glucose 1-phosphate => UDP-glucose. UTP + D-Glucose 1-phosphate <=> Diphosphate + UDP-glucose (R00289, EC 2.7.7.9). Catalysed by UTP--glucose-1-phosphate uridylyltransferase: DR62_2610, DR62_499, DR62_5653.
  D-Altronate => 2-Dehydro-3-deoxy-D-gluconate. D-Altronate <=> 2-Dehydro-3-deoxy-D-gluconate + H2O (R01540, EC 4.2.1.7). Catalysed by altronate dehydratase large subunit: DR62_4053.
  D-Xylose => D-Xylonolactone. D-Xylose + NAD+ <=> D-Xylonolactone + NADH + H+ (R01429, EC 1.1.1.175). Catalysed by D-xylose 1-dehydrogenase: DR62_683.
  2,5-Dioxopentanoate => 2-Oxoglutarate. 2,5-Dioxopentanoate + NADP+ + H2O <=> 2-Oxoglutarate + NADPH + H+ (R00264, EC 1.2.1.26). Catalysed by 2,5-dioxopentanoate dehydrogenase: DR62_1378, DR62_4080, DR62_4590, DR62_4924.
  D-Xylose <=> D-Xylulose (R01432, EC 5.3.1.5). Catalysed by xylose isomerase: DR62_2902.
  4-Deoxy-L-threo-hex-4-enopyranuronate <=> 5-Dehydro-4-deoxy-D-glucuronate (R13196, EC 4.2.99.25). Catalysed by unsaturated pyranuronate lyase: DR62_5491.
  D-Ribulose 5-phosphate <=> D-Xylulose 5-phosphate (R01529, EC 5.1.3.1). Catalysed by ribulose-phosphate 3-epimerase: DR62_776.
  D-Ribulose <=> D-Ribulose 5-phosphate. ATP + D-Ribulose <=> ADP + D-Ribulose 5-phosphate (R01526, EC 2.7.1.16). Catalysed by ribulokinase: DR62_2805.
  D-Ribulose 1-phosphate <=> Glycerone phosphate + Glycolaldehyde (R12696, EC 4.1.2.17). Catalysed by L-fuculose-phosphate aldolase: DR62_1999.
  L-Ribulose <=> L-Ribulose 5-phosphate. ATP + L-Ribulose <=> ADP + L-Ribulose 5-phosphate (R02439, EC 2.7.1.16). Catalysed by ribulokinase: DR62_2805.
  D-Arabitol <=> D-Xylulose. D-Arabitol + NAD+ <=> D-Xylulose + NADH + H+ (R05604, EC 1.1.1.11). Catalysed by D-arabinitol 4-dehydrogenase: DR62_1901.
